reductive TCA cycle I in an organism or community that the file does not name
Subsystem of filtered-Reactions.tbl (DriesClose/Validation-PaRMMoSaHN), a genome-scale metabolic model of an organism or community that the file does not name. It holds 16 reactions and 3 genes.

- Pyruvate + ATP + H2CO3 -> Phosphate + H+ + ADP + Oxaloacetate in the cytosol. Pyruvate:carbon-dioxide ligase (ADP-forming) (EC 6.4.1.1), encoded by MAHDIM_03765. KEGG R00344; MetaNetX MNXR102391.
- L-Malate <-> H2O + Fumarate in the cytosol. (S)-malate hydro-lyase (fumarate-forming) (EC 4.2.1.2), no gene assigned. KEGG R01082; MetaNetX MNXR99705.
- Citrate <-> Isocitrate in the cytosol. citrate hydroxymutase (EC 4.2.1.3, 4.2.1.4), encoded by MAHDIM_03775. KEGG R01324; MetaNetX MNXR95384.
- NADP + Isocitrate -> CO2 + 2-Oxoglutarate + NADPH in the cytosol. Isocitrate:NADP+ oxidoreductase (decarboxylating) (EC 1.1.1.42), encoded by MAHDIM_03780. KEGG R00267; MetaNetX MNXR100781.
- NADP + Isocitrate <-> H+ + NADPH + Oxalosuccinate in the cytosol. Isocitrate:NADP+ oxidoreductase (decarboxylating) (EC 1.1.1.42), encoded by MAHDIM_03780. KEGG R01899; MetaNetX MNXR105340.
- H+ + Oxalosuccinate -> CO2 + 2-Oxoglutarate in the cytosol. oxalosuccinate carboxy-lyase (2-oxoglutarate-forming) (EC 1.1.1.42), encoded by MAHDIM_03780. KEGG R00268; MetaNetX MNXR105305.
- NADP + D-threo-Isocitric acid <-> H+ + NADPH + Oxalosuccinate in the cytosol. Isocitrate:NADP+ oxidoreductase (EC 1.1.1.42), encoded by MAHDIM_03780.
- NADP + D-erythro-Isocitric acid <-> H+ + NADPH + Oxalosuccinate in the cytosol. Isocitrate:NADP+ oxidoreductase (EC 1.1.1.42), encoded by MAHDIM_03780.
- Isocitrate <-> H2O + cis-Aconitate in the cytosol. isocitrate hydro-lyase (cis-aconitate-forming) (EC 4.2.1.3, 4.2.1.4), encoded by MAHDIM_03775. KEGG R01900; MetaNetX MNXR95387.
- Citrate <-> H2O + cis-Aconitate in the cytosol. citrate hydro-lyase (cis-aconitate-forming) (EC 4.2.1.3, 4.2.1.4), encoded by MAHDIM_03775. KEGG R01325; MetaNetX MNXR95386.
- D-threo-Isocitric acid <-> H2O + cis-Aconitate in the cytosol. isocitrate hydro-lyase (cis-aconitate-forming) (EC 4.2.1.3, 4.2.1.4), encoded by MAHDIM_03775.
- D-erythro-Isocitric acid <-> H2O + cis-Aconitate in the cytosol. isocitrate hydro-lyase (cis-aconitate-forming) (EC 4.2.1.3, 4.2.1.4), encoded by MAHDIM_03775.
- Citrate <-> D-threo-Isocitric acid in the cytosol. citrate hydroxymutase (EC 4.2.1.3, 4.2.1.4), encoded by MAHDIM_03775.
- NADP + D-threo-Isocitric acid -> CO2 + 2-Oxoglutarate + NADPH in the cytosol. Isocitrate:NADP+ oxidoreductase (decarboxylating) (EC 1.1.1.42), encoded by MAHDIM_03780.
- Citrate <-> D-erythro-Isocitric acid in the cytosol. citrate hydroxymutase (EC 4.2.1.3, 4.2.1.4), encoded by MAHDIM_03775.
- NADP + D-erythro-Isocitric acid -> CO2 + 2-Oxoglutarate + NADPH in the cytosol. Isocitrate:NADP+ oxidoreductase (decarboxylating) (EC 1.1.1.42), encoded by MAHDIM_03780.

Genes: MAHDIM_03780, MAHDIM_03765, MAHDIM_03775